Pathway: Pentose phosphate pathway - Pseudarthrobacter sp. NIBRBAC000502770
KEGG pathway psnb00030
Organism: Pseudarthrobacter sp. NIBRBAC000502770 (Prokaryotes > Bacteria > Actinomycetota > Pseudarthrobacter)
Derived from the reference map by orthology, which does not show that the pathway is active here.
Only part of this genome's gene assignments is listed here.
Class: Metabolism > Carbohydrate metabolism

The pentose phosphate pathway is a process of glucose turnover that produces NADPH as reducing equivalents and pentoses as essential parts of nucleotides. There are two different phases in the pathway. One is irreversible oxidative phase in which glucose-6P is converted to ribulose-5P by oxidative decarboxylation, and NADPH is generated. The other is reversible non-oxidative phase in which phosphorylated sugars are interconverted to generate xylulose-5P, ribulose-5P, and ribose-5P. Phosphoribosyl pyrophosphate (PRPP) formed from ribose-5P is an activated compound used in the biosynthesis of histidine and purine/pyrimidine nucleotides. This pathway map also shows the Entner-Doudoroff pathway where 6-P-gluconate is dehydrated and then cleaved into pyruvate and glyceraldehyde-3P.

Pentose phosphate pathway, non-oxidative phase, fructose-6P => ribose-5P (module M00007, complete in this genome):
1. D-Fructose 6-phosphate + D-Glyceraldehyde 3-phosphate <=> D-Erythrose 4-phosphate + D-Xylulose 5-phosphate (R01067, EC 2.2.1.1). Catalysed by transketolase: NIBR502770_19490.
2. D-Erythrose 4-phosphate + D-Fructose 6-phosphate <=> Sedoheptulose 7-phosphate + D-Glyceraldehyde 3-phosphate. Sedoheptulose 7-phosphate + D-Glyceraldehyde 3-phosphate <=> D-Erythrose 4-phosphate + D-Fructose 6-phosphate (R08575, EC 2.2.1.2). Catalysed by transaldolase: tal (NIBR502770_07525).
3. Sedoheptulose 7-phosphate + D-Glyceraldehyde 3-phosphate <=> D-Ribose 5-phosphate + D-Xylulose 5-phosphate (R01641, EC 2.2.1.1). Catalysed by transketolase: NIBR502770_19490.
4. D-Xylulose 5-phosphate <=> D-Ribulose 5-phosphate. Reaction R01529.
5. D-Ribulose 5-phosphate <=> D-Ribose 5-phosphate. D-Ribose 5-phosphate <=> D-Ribulose 5-phosphate (R01056, EC 5.3.1.6). Catalysed by ribose 5-phosphate isomerase B: NIBR502770_09120.

Pentose phosphate pathway (Pentose phosphate cycle) (module M00004, partly present):
1. beta-D-Glucose 6-phosphate => D-Glucono-1,5-lactone 6-phosphate. Reaction R02736 or R10907.
2. D-Glucono-1,5-lactone 6-phosphate => 6-Phospho-D-gluconate. D-Glucono-1,5-lactone 6-phosphate + H2O <=> 6-Phospho-D-gluconate (R02035, EC 3.1.1.31). Catalysed by 6-phosphogluconolactonase: pgl (NIBR502770_07505).
3. 6-Phospho-D-gluconate => D-Ribulose 5-phosphate. 6-Phospho-D-gluconate + NADP+ <=> D-Ribulose 5-phosphate + CO2 + NADPH + H+ (R01528, EC 1.1.1.44). Catalysed by 6-phosphogluconate dehydrogenase: gndA (NIBR502770_09320). Alternatively: 6-Phospho-D-gluconate + NAD+ <=> D-Ribulose 5-phosphate + CO2 + NADH + H+ (R10221, EC 1.1.1.343). Catalysed by 6-phosphogluconate dehydrogenase: gndA.
4. D-Ribulose 5-phosphate <=> D-Xylulose 5-phosphate. Reaction R01529.
5. From the product of step 3: D-Ribulose 5-phosphate <=> D-Ribose 5-phosphate. Reaction R01056 (NIBR502770_09120), as in step 5 of module M00007.
6. D-Ribose 5-phosphate + D-Xylulose 5-phosphate <=> Sedoheptulose 7-phosphate + D-Glyceraldehyde 3-phosphate. Reaction R01641 (NIBR502770_19490), as in step 3 of module M00007.
7. Sedoheptulose 7-phosphate + D-Glyceraldehyde 3-phosphate <=> D-Erythrose 4-phosphate + D-Fructose 6-phosphate. Reaction R08575 (tal), as in step 2 of module M00007.
8. D-Erythrose 4-phosphate + D-Xylulose 5-phosphate <=> D-Fructose 6-phosphate + D-Glyceraldehyde 3-phosphate. Reaction R01067 (NIBR502770_19490), as in step 1 of module M00007.
9. D-Fructose 6-phosphate <=> alpha-D-Glucose 6-phosphate. Reaction R13199.
10. alpha-D-Glucose 6-phosphate <=> beta-D-Glucose 6-phosphate. Reaction R02739.

Further reactions:
D-Fructose 1,6-bisphosphate <=> D-Glyceraldehyde 3-phosphate. D-Fructose 1,6-bisphosphate <=> Glycerone phosphate + D-Glyceraldehyde 3-phosphate (R01068, EC 4.1.2.13). Catalysed by fructose-bisphosphate aldolase, class II: fbaA (NIBR502770_20695).
D-Fructose 1,6-bisphosphate => D-Fructose 6-phosphate. D-Fructose 1,6-bisphosphate + H2O <=> D-Fructose 6-phosphate + Orthophosphate (R00762, EC 3.1.3.11). Catalysed by fructose-1,6-bisphosphatase II: glpX (NIBR502770_03475).
2-Deoxy-D-ribose 5-phosphate <=> D-Glyceraldehyde 3-phosphate. 2-Deoxy-D-ribose 5-phosphate <=> D-Glyceraldehyde 3-phosphate + Acetaldehyde (R01066, EC 4.1.2.4). Catalysed by deoxyribose-phosphate aldolase: deoC (NIBR502770_03720).

Modules complete in this genome:
Pentose phosphate pathway, non-oxidative phase, fructose-6P => ribose-5P (M00007)
